fluoroacetate and fluorothreonine biosynthesis in an organism or community that the file does not name
Subsystem of Cecum.out.p_ctg.gfa.seq.fa.len.linear.fa.bin.510 (ParkinsonLab/ChickenGIT_modeling), a genome-scale metabolic model of an organism or community that the file does not name. It holds 11 reactions and 2 genes.

1. Adenosine:phosphate alpha-D-ribosyltransferase, EC 2.4.2.1
   Phosphate + Adenosine <-> Ribose 1-phosphate + Adenine  (cytosol)
   Genes: sequence_1_320706_321410

2. Deoxyadenosine:orthophosphate ribosyltransferase, EC 2.4.2.1
   Phosphate + Deoxyadenosine <-> Adenine + deoxyribose-1-phosphate  (cytosol)
   Genes: sequence_1_320706_321410

3. Deoxyguanosine:orthophosphate ribosyltransferase, EC 2.4.2.2, 2.4.2.4
   Phosphate + Deoxyguanosine <-> Guanine + deoxyribose-1-phosphate  (cytosol)
   Genes: sequence_1_320706_321410 or sequence_2_20919_22118

4. guanosine:phosphate alpha-D-ribosyltransferase, EC 2.4.2.1
   Phosphate + Guanosine <-> Ribose 1-phosphate + Guanine  (cytosol)
   Genes: sequence_1_320706_321410

5. inosine:phosphate alpha-D-ribosyltransferase, EC 2.4.2.1
   Phosphate + Inosine <-> Ribose 1-phosphate + HYXN  (cytosol)
   Genes: sequence_1_320706_321410

6. Deoxyinosine:orthophosphate ribosyltransferase, EC 2.4.2.2, 2.4.2.4
   Phosphate + Deoxyinosine <-> deoxyribose-1-phosphate + HYXN  (cytosol)
   Genes: sequence_1_320706_321410 or sequence_2_20919_22118

7. deoxyuridine:orthophosphate 2-deoxy-D-ribosyltransferase, EC 2.4.2.2, 2.4.2.4
   Phosphate + Deoxyuridine <-> Uracil + deoxyribose-1-phosphate  (cytosol)
   Genes: sequence_1_320706_321410 or sequence_2_20919_22118

8. purine-nucleoside:phosphate ribosyltransferase, EC 2.4.2.1
   Phosphate + Nebularine <-> Ribose 1-phosphate + Purine  (cytosol)
   Genes: sequence_1_320706_321410

9. N-Ribosylnicotinamide:orthophosphate ribosyltransferase, EC 2.4.2.1
   Phosphate + N-Ribosylnicotinamide -> H+ + Ribose 1-phosphate + Nicotinamide  (cytosol)
   Genes: sequence_1_320706_321410

10. Nicotinate D-ribonucleoside:orthophosphate ribosyltransferase, EC 2.4.2.1
   Phosphate + Nicotinate D-ribonucleoside -> H+ + Ribose 1-phosphate + Niacin  (cytosol)
   Genes: sequence_1_320706_321410

11. Xanthosine:orthophosphate ribosyltransferase, EC 2.4.2.1
   Phosphate + Xanthosine -> Ribose 1-phosphate + XAN  (cytosol)
   Genes: sequence_1_320706_321410